LPL_RA10 (Devlin-Moyer/macaw): L-proline biosynthesis III
Organism: Lactiplantibacillus plantarum WCFS1
3 reactions and 3 genes.

1. pyrroline-5-carboxylate reductase;PCA reductase, EC 1.5.1.2
   (S)-1-pyrroline-5-carboxylate + NADH-P-OR-NOP + 2 H+ -> NAD(P)+ + L-proline  (system)
   Genes: lp_0561

2. glutamate 5-kinase;gamma-glutamyl kinase, EC 2.7.2.11
   ATP + L-glutamate -> ADP + gamma-L-glutamyl 5-phosphate  (system)
   Genes: lp_0016

3. glutamate-5-semialdehyde dehydrogenase;gamma-glutamyl phosphate reductase, EC 1.2.1.41
   gamma-L-glutamyl 5-phosphate + NADPH + H+ -> L-glutamate-5-semialdehyde + NADP+ + phosphate  (system)
   Genes: lp_0017

Genes: lp_0017, lp_0561, lp_0016